AGORA 1.03 Lactobacillus rhamnosus GG, ATCC 53103: Thiamine metabolism
Organism: Lactobacillus rhamnosus GG, ATCC 53103
6 reactions and 7 genes.

reaction | equation | compartment | EC | gene rule | PMID
hydroxyethylthiazole kinase | 4-Methyl-5-(2-hydroxyethyl)-thiazole + ATP => 4-Methyl-5-(2-phosphoethyl)-thiazole + ADP + proton | cytosol | 2.7.1.50 | 568703.33.peg.372 | -
thiamine-phosphate diphosphorylase | 2-Methyl-4-amino-5-hydroxymethylpyrimidine diphosphate + 4-Methyl-5-(2-phosphoethyl)-thiazole + proton => Diphosphate + Thiamin monophosphate | cytosol | 2.5.1.3 | 568703.33.peg.373 | -
hydroxymethylpyrimidine kinase (ATP) | 4-Amino-5-hydroxymethyl-2-methylpyrimidine + ATP => 4-Amino-2-methyl-5-phosphomethylpyrimidine + ADP + proton | cytosol | 2.7.1.49 | 568703.33.peg.374 or 568703.33.peg.686 | -
phosphomethylpyrimidine kinase | 4-Amino-2-methyl-5-phosphomethylpyrimidine + ATP => 2-Methyl-4-amino-5-hydroxymethylpyrimidine diphosphate + ADP | cytosol | 2.7.4.7 | 568703.33.peg.374 or 568703.33.peg.686 | -
thiazole phosphate synthesis | ATP + L-cysteine + 1-deoxy-D-xylulose 5-phosphate + L-tyrosine => 4-Hydroxy-benzyl alcohol + 4-Methyl-5-(2-phosphoethyl)-thiazole + L-alanine + AMP + carbon dioxide + Water + proton + Diphosphate | cytosol | - | 568703.33.peg.1253 or 568703.33.peg.1296 | -
Thiamin Pyrophosphokinase (Ec 2.7.6.2) | ATP + Thiamin => AMP + proton + Thiamine diphosphate | cytosol | 2.7.6.2 | 568703.33.peg.1668 | -

Genes: 568703.33.peg.372, 568703.33.peg.374, 568703.33.peg.686, 568703.33.peg.1253, 568703.33.peg.1296, 568703.33.peg.1668, 568703.33.peg.373